# De Novo Triacylglycerol Biosynthesis TG(15:0/18:4(6Z,9Z,12Z,15Z)/15:0) (SMP0151705)

Organism: Bos taurus
Category: Metabolite Pathway / Metabolic
Propagated by homology from SMP0017484

## Description
A triglyceride (TG, triacylglycerol, TAG, or triacylglyceride) is an ester derived from glycerol and three fatty acids. Triglycerides are the main constituents of body fat in humans and other animals, as well as vegetable fat. They are also present in the blood to enable the bidirectional transference of adipose fat and blood glucose from the liver, and are a major component of human skin oils. (Wikipedia) De novo biosynthesis of triglycerides is also known as the phosphatidic acid pathway, and it is mainly associated with the liver and adipose tissue. All membrane-localized enzymes are coloured dark green in the image. First, dihydroxyacetone phosphate (or glycerone phosphate) from glycolysis is used by the cytosolic enzyme glycerol-3-phosphate dehydrogenase [NAD(+)] to synthesize sn-glycerol 3-phosphate. Second, the mitochondrial outer membrane enzyme glycerol-3-phosphate acyltransferase esterifies an acyl-group to the sn-1 position of sn-glycerol 3-phosphate to form 1-acyl-sn-glycerol 3-phosphate (lysophosphatidic acid or LPA). The next three steps are localized to the endoplasmic reticulum membrane. The enzyme 1-acyl-sn-glycerol-3-phosphate acyltransferase converts LPA into phosphatidic acid (1,2-diacyl-sn-glycerol 3-phosphate) by esterifying an acyl-group to the sn-2 position of the glycerol backbone. Next, magnesium-dependent phosphatidate phosphatase catalyzes the conversion of phosphatidic acid into diacylglycerol. Last, the enzyme diacylglycerol O-acyltransferase synthesizes triacylglycerol from diacylglycerol and a fatty acyl-CoA.

## Proteins
Glycerol-3-phosphate dehydrogenase [NAD(+)], cytoplasmic (GPD1, Q5EA88)

## Metabolites
Coenzyme A; DG(15:0/18:4(6Z,9Z,12Z,15Z)/0:0); Dihydroxyacetone phosphate; Glycerol 3-phosphate; Hydrogen Ion; LysoPA(15:0/0:0); NAD; NADH; PA(15:0/18:4(6Z,9Z,12Z,15Z)); Pentadecanoyl-CoA; Phosphate; Stearidonoyl-CoA; TG(15:0/18:4(6Z,9Z,12Z,15Z)/15:0); Water

## Reactions among these elements
1. Dihydroxyacetone phosphate + NADH => Glycerol 3-phosphate + NAD; enzyme: Glycerol-3-phosphate dehydrogenase [NAD(+)], cytoplasmic (GPD1)
2. Pentadecanoyl-CoA + Glycerol 3-phosphate => Coenzyme A + LysoPA(15:0/0:0); enzyme: Glycerol-3-phosphate acyltransferase (GNPAT), glycerol-3-phosphate acyltransferase
3. LysoPA(15:0/0:0) + Stearidonoyl-CoA => Coenzyme A + PA(15:0/18:4(6Z,9Z,12Z,15Z)); enzyme: 1-Acyl-sn-glycerol-3-phosphate acyltransferase (AGPAT1)
4. PA(15:0/18:4(6Z,9Z,12Z,15Z)) + Water => DG(15:0/18:4(6Z,9Z,12Z,15Z)/0:0) + Phosphate; enzyme: Phosphatidate phosphatase
5. DG(15:0/18:4(6Z,9Z,12Z,15Z)/0:0) + Pentadecanoyl-CoA => TG(15:0/18:4(6Z,9Z,12Z,15Z)/15:0) + Coenzyme A; enzyme: Diacylglycerol O-acyltransferase

## References
PMID 16305752, PMID 16276094, PMID 11860120, PMID 19393038, PMID 11827942, PMID 12077321